Unassigned in an organism or community that the file does not name (part 1 of 2)
Subsystem of iEco1288_CFT073 (cslavenc/allofbiologyateth), a genome-scale metabolic model of an organism or community that the file does not name. It holds 344 reactions and 49 genes.

reaction | equation | compartment | EC | gene rule | PMID
predicted 2-hydroxyglutarate synthase (2-succinyl-5-enolpyruvyl-6-hydroxy-3-cyclohexene-1-carboxylate synthase) | H2O + Propanoyl-CoA + Glyoxylate => H+ + 2-hydroxyglutarate + CoA | cytosol | - | c2808 | -
6-phosphogluconate phosphatase | 6-Phospho-D-gluconate + H2O => D-Gluconate + Phosphate | cytosol | - | c4638 | -
aconitate isomerase (spontaneous) | trans-Aconitate <=> cis-Aconitate | cytosol | 5.3.3.7 | none (spontaneous) | -
Trans-aconitate methyltransferase | trans-Aconitate + S-Adenosyl-L-methionine => S-Adenosyl-L-homocysteine + E-3-carboxy-2-pentenedioate 6-methyl ester | cytosol | - | c1942 | -
7-alpha-hydroxysteroid dehydrogenase, NAD-dependent | 3-alpha,7-alpha,12-alpha-trihydroxy-5-beta-cholanate + NAD+ => H+ + 3-alpha,12-alpha-dihydroxy-7-oxo-5-beta-cholanate + NADH | cytosol | - | c2011 | -
apolipoprotein N-acyltransferase (phosphatidylethanolamine, periplasm) | applipoprotein + phosphatidylethanolamine (dihexadecanoyl, n-C16:0) => 2-Acyl-sn-glycero-3-phosphoethanolamine (n-C16:0) + lipoprotein | periplasm | - | c0742 and c2072 | -
apolipoprotein N-acyltransferase (phosphatidylglycerol, periplasm) | applipoprotein + Phosphatidylglycerol (dihexadecanoyl, n-C16:0) => lipoprotein + 2-Acyl-sn-glycero-3-phosphoglycerol (n-C16:0) | periplasm | - | c0742 and c2072 | -
ATP maintenance requirement | ATP + H2O => Phosphate + H+ + ADP | cytosol | - | NONE | -
betaine-aldehyde dehydrogenase | Betaine aldehyde + H2O + NAD+ => 2 H+ + NADH + Glycine betaine | cytosol | 1.2.1.8 | c0432 | -
betaine-aldehyde dehydrogenase | NADP+ + H2O + Betaine aldehyde => NADPH + 2 H+ + Glycine betaine | cytosol | 1.2.1.8 | c0432 | -
catalase | 2 Hydrogen peroxide => 2 H2O + O2 | cytosol | 1.11.1.6 | (c2131) or (c4900) | -
Carbamate kinase | CO2 + Ammonium + ATP <=> 2 H+ + ADP + Carbamoyl phosphate | cytosol | 2.7.2.2 | (c0635) or (c0444) or (c3452) or (c4764) | -
Cyanide sulfurtransferase | Thiosulfate + Hydrogen cyanide => Sulfite + H+ + Thiocyanate | cytosol | 2.8.1.1 | c4202 | -
6-pyruvoyl tetrahydrobiopterin synthase (PTPS) | dihydromonapterin-triphosphate <=> Inorganic triphosphate + 6-pyruvoyl tetrahydropterin | cytosol | - | c3324 | -
Sink needed to allow 4-hydroxy-benzoate to leave system | 4-Hydroxy-benzyl alcohol (m_4hba_c_Cytosol) => 4-Hydroxy-benzyl alcohol (m_4hba_c_Cytosol_boundary) | cytosol | - | NONE | -
Sink needed to allow 5'-deoxyribose to leave system | 5'-deoxyribose (m_5drib_c_Cytosol) => 5'-deoxyribose (m_5drib_c_Cytosol_boundary) | cytosol | - | NONE | -
Sink needed to allow aminoacetaldehyde to leave system | Aminoacetaldehyde (m_aacald_c_Cytosol) => Aminoacetaldehyde (m_aacald_c_Cytosol_boundary) | cytosol | - | NONE | -
Sink needed to allow 4-hydroxy-5-methyl-3(2H)-furanone to leave system | 4-hydroxy-5-methyl-3(2H)-furanone (m_hmfurn_c_Cytosol) => 4-hydroxy-5-methyl-3(2H)-furanone (m_hmfurn_c_Cytosol_boundary) | cytosol | - | NONE | -
2-deoxy-D-gluconate 3-dehydrogenase | 2-deoxygluconate + NAD+ <=> 3-dehydro-2-deoxy-D-gluconate + H+ + NADH | cytosol | - | c3439 | -
DsbA protein reoxidation reaction (aerobic) | Ubiquinone-8 [cytosol] + periplasmic protein disulfide isomerase I (reduced) [periplasm] => Ubiquinol-8 [cytosol] + periplasmic protein disulfide isomerase I (oxidized) [periplasm] | several | - | c1633 and c4804 | -
DsbA protein reoxidation reaction (anaerobic) | Menaquinone 8 [cytosol] + periplasmic protein disulfide isomerase I (reduced) [periplasm] => Menaquinol 8 [cytosol] + periplasmic protein disulfide isomerase I (oxidized) [periplasm] | several | - | c1633 and c4804 | -
wt biomass reaction | 0.005381 two linked disacharide tetrapeptide murein units (uncrosslinked, middle of chain) [periplasm] + 0.000223 Enterochelin [cytosol] + 9.8e-05 Succinyl-CoA [cytosol] + 0.008244 Phosphatidylglycerol (dihexadec-9-enoyl, n-C16:1) [cytosol] + 0.000223 5-Methyltetrahydrofolate [cytosol] + 0.246506 L-Threonine [cytosol] + 0.000279 Acetyl-CoA [cytosol] + 0.017704 phosphatidylethanolamine (dioctadec-11-enoyl, n-C18:1) [cytosol] + 0.000112 NADP+ [cytosol] + 0.28742 L-Arginine [cytosol] + 0.000223 Adenosylcobalamin [cytosol] + 0.149336 L-Methionine [cytosol] + 0.006767 Fe3+ [cytosol] + 0.000223 Pyridoxal 5'-phosphate [cytosol] + 0.004249 Phosphatidylglycerol (dioctadec-11-enoyl, n-C18:1) [cytosol] + 0.209121 GTP [cytosol] + 0.001787 NAD+ [cytosol] + 0.499149 L-Alanine [cytosol] + 0.00229 cardiolipin (tetrahexadec-9-enoyl, n-C16:1) [periplasm] + 0.000223 Protoheme [cytosol] + 0.000223 5,10-Methylenetetrahydrofolate [cytosol] + 0.010599 Phosphatidylglycerol (dihexadecanoyl, n-C16:0) [cytosol] + 54.6129 H2O [cytosol] + 0.003008 Co2+ [cytosol] + 0.024805 dTTP [cytosol] + 0.154187 glycogen [cytosol] + 5.5e-05 Undecaprenyl diphosphate [cytosol] + 0.006767 Fe2+ [cytosol] + 0.006744 Spermidine [cytosol] + 0.008151 core oligosaccharide lipid A [cytosol] + 59.9848 ATP [cytosol] + 0.437778 L-Leucine [cytosol] + 0.003008 Zinc [cytosol] + 0.003008 Mn2+ [cytosol] + 0.007519 magnesium [cytosol] + 0.000223 Siroheme [cytosol] + 0.003008 Cu2+ [cytosol] + 0.000168 CoA [cytosol] + 0.025612 dCTP [cytosol] + 0.002944 cardiolipin (tetrahexadecanoyl, n-C16:0) [periplasm] + 0.011279 Ammonium [cytosol] + 0.000223 chorismate [cytosol] + 0.000223 Menaquinol 8 [cytosol] + 0.000223 Reduced glutathione [cytosol] + 0.282306 L-Isoleucine [cytosol] + 3.1e-05 Malonyl-CoA [cytosol] + 0.044164 phosphatidylethanolamine (dihexadecanoyl, n-C16:0) [cytosol] + 0.000335 NADPH [cytosol] + 0.001345 two linked disacharide tripeptide murein units (uncrosslinked, middle of chain) [periplasm] + 0.000605 two disacharide linked murein units, tripeptide crosslinked tetrapeptide (A2pm->D-ala) (middle of chain) [periplasm] + 0.129799 CTP [cytosol] + 0.255712 L-Glutamate [cytosol] + 0.055234 L-Tryptophan [cytosol] + 0.234232 L-Asparagine [cytosol] + 0.209684 L-Serine [cytosol] + 0.140101 UTP [cytosol] + 0.025612 dGTP [cytosol] + 0.234232 L-Aspartate [cytosol] + 0.180021 L-Phenylalanine [cytosol] + 0.005448 two disacharide linked murein units, tetrapeptide corsslinked tetrapeptide (A2pm->D-ala) (middle of chain) [periplasm] + 0.000223 FAD [cytosol] + 0.411184 L-Valine [cytosol] + 0.000223 S-Adenosyl-L-methionine [cytosol] + 4.5e-05 NADH [cytosol] + 0.024805 dATP [cytosol] + 0.004512 Calcium [cytosol] + 0.000223 Ubiquinol-8 [cytosol] + 0.03435 phosphatidylethanolamine (dihexadec-9enoyl, n-C16:1) [cytosol] + 0.00118 cardiolipin (tetraoctadec-11-enoyl, n-C18:1) [periplasm] + 0.169185 potassium [cytosol] + 0.333448 L-Lysine [cytosol] + 0.000223 Thiamine diphosphate [cytosol] + 0.000223 5,6,7,8-Tetrahydrofolate [cytosol] + 0.000223 Heme O [cytosol] + 0.214798 L-Proline [cytosol] + 0.133993 L-Tyrosine [cytosol] + 0.000223 2-Demethylmenaquinol 8 [cytosol] + 0.088988 L-Cysteine [cytosol] + 0.004512 Chloride [cytosol] + 0.000673 three disacharide linked murein units (tetrapeptide crosslinked tetrapeptide (A2pm->D-ala) and tetrapeptide corsslinked tetrapeptide (A2pm->D-ala)) (middle of chain) [periplasm] + 0.092056 L-Histidine [cytosol] + 0.003008 Molybdate [cytosol] + 0.00376 Sulfate [cytosol] + 0.03327 Putrescine [cytosol] + 0.255712 L-Glutamine [cytosol] + 0.595297 Glycine [cytosol] + 0.000223 Riboflavin [cytosol] + 0.000223 10-Formyltetrahydrofolate [cytosol] => 59.81 ADP [cytosol] + 59.81 H+ [cytosol] + 59.8062 Phosphate [cytosol] + 0.749831 Diphosphate [cytosol] | several | - | NONE | -
DsbC:glutathione thiotransferase | protein disulfide isomerase II (oxidized) + 2 Reduced glutathione => protein disulfide isomerase II (reduced) + Oxidized glutathione | periplasm | - | c3473 | -
DsbD reductase | Reduced thioredoxin + fused thiol:disulfide interchange protein (oxidized) => Oxidized thioredoxin + fused thiol:disulfide interchange protein (reduced) | cytosol | - | (c4701 and c5218) or (c3107 and c5218) | -
DsbG:glutathione thiotransferase | periplasmic disulfide isomerase/thiol-disulphide oxidase (oxidized) + 2 Reduced glutathione => periplasmic disulfide isomerase/thiol-disulphide oxidase (reduced) + Oxidized glutathione | periplasm | - | c0692 | -
(R)-Propane-1,2-diol exchange | (R)-Propane-1,2-diol (m_12ppd_r_e_Extracellular) => (R)-Propane-1,2-diol (m_12ppd_r_e_Extracellular_boundary) | extracellular | - | NONE | -
(S)-Propane-1,2-diol exchange | (S)-Propane-1,2-diol (m_12ppd_s_e_Extracellular) => (S)-Propane-1,2-diol (m_12ppd_s_e_Extracellular_boundary) | extracellular | - | NONE | -
1,4-alpha-D-glucan exchange | 1,4-alpha-D-glucan (m_14glucan_e_Extracellular) => 1,4-alpha-D-glucan (m_14glucan_e_Extracellular_boundary) | extracellular | - | NONE | -
1,5-Diaminopentane exchange | 1,5-Diaminopentane (m_15dap_e_Extracellular) => 1,5-Diaminopentane (m_15dap_e_Extracellular_boundary) | extracellular | - | NONE | -
2',3'-Cyclic AMP exchange | 2',3'-Cyclic AMP (m_23camp_e_Extracellular) => 2',3'-Cyclic AMP (m_23camp_e_Extracellular_boundary) | extracellular | - | NONE | -
2',3'-Cyclic CMP exchange | 2',3'-Cyclic CMP (m_23ccmp_e_Extracellular) => 2',3'-Cyclic CMP (m_23ccmp_e_Extracellular_boundary) | extracellular | - | NONE | -
2',3'-Cyclic GMP exchange | 2',3'-Cyclic GMP (m_23cgmp_e_Extracellular) => 2',3'-Cyclic GMP (m_23cgmp_e_Extracellular_boundary) | extracellular | - | NONE | -
2',3'-Cyclic UMP exchange | 2',3'-Cyclic UMP (m_23cump_e_Extracellular) => 2',3'-Cyclic UMP (m_23cump_e_Extracellular_boundary) | extracellular | - | NONE | -
2,3-diaminopropionate exchange | 2,3-diaminopropionate (m_23dappa_e_Extracellular) => 2,3-diaminopropionate (m_23dappa_e_Extracellular_boundary) | extracellular | - | NONE | -
meso-2,6-Diaminoheptanedioate exchange | meso-2,6-Diaminoheptanedioate (m_26dap_m_e_Extracellular) => meso-2,6-Diaminoheptanedioate (m_26dap_m_e_Extracellular_boundary) | extracellular | - | NONE | -
2-Dehydro-3-deoxy-D-gluconate exchange | 2-Dehydro-3-deoxy-D-gluconate (m_2ddglcn_e_Extracellular) => 2-Dehydro-3-deoxy-D-gluconate (m_2ddglcn_e_Extracellular_boundary) | extracellular | - | NONE | -
3,4-Dihydroxyphenylacetaldehyde exchange | 3,4-Dihydroxyphenylacetaldehyde (m_34dhpac_e_Extracellular) => 3,4-Dihydroxyphenylacetaldehyde (m_34dhpac_e_Extracellular_boundary) | extracellular | - | NONE | -
3'-AMP exchange | 3'-AMP (m_3amp_e_Extracellular) => 3'-AMP (m_3amp_e_Extracellular_boundary) | extracellular | - | NONE | -
3'-cmp exchange | 3'-cmp (m_3cmp_e_Extracellular) => 3'-cmp (m_3cmp_e_Extracellular_boundary) | extracellular | - | NONE | -
3'-GMP exchange | 3'-GMP (m_3gmp_e_Extracellular) => 3'-GMP (m_3gmp_e_Extracellular_boundary) | extracellular | - | NONE | -
3-hydroxycinnamic acid exchange | 3-hydroxycinnamic acid (m_3hcinnm_e_Extracellular) => 3-hydroxycinnamic acid (m_3hcinnm_e_Extracellular_boundary) | extracellular | - | NONE | -
3-(3-hydroxy-phenyl)propionate exchange | 3-(3-hydroxy-phenyl)propionate (m_3hpppn_e_Extracellular) => 3-(3-hydroxy-phenyl)propionate (m_3hpppn_e_Extracellular_boundary) | extracellular | - | NONE | -
3'-UMP exchange | 3'-UMP (m_3ump_e_Extracellular) => 3'-UMP (m_3ump_e_Extracellular_boundary) | extracellular | - | NONE | -
4-Aminobutanoate exchange | 4-Aminobutanoate (m_4abut_e_Extracellular) => 4-Aminobutanoate (m_4abut_e_Extracellular_boundary) | extracellular | - | NONE | -
4-Hydroxyphenylacetaldehyde exchange | 4-Hydroxyphenylacetaldehyde (m_4hoxpacd_e_Extracellular) => 4-Hydroxyphenylacetaldehyde (m_4hoxpacd_e_Extracellular_boundary) | extracellular | - | NONE | -
5-Dehydro-D-gluconate exchange | 5-Dehydro-D-gluconate (m_5dglcn_e_Extracellular) => 5-Dehydro-D-gluconate (m_5dglcn_e_Extracellular_boundary) | extracellular | - | NONE | -
Acetoacetate exchange | Acetoacetate (m_acac_e_Extracellular) => Acetoacetate (m_acac_e_Extracellular_boundary) | extracellular | - | NONE | -
Acetaldehyde exchange | Acetaldehyde (m_acald_e_Extracellular) => Acetaldehyde (m_acald_e_Extracellular_boundary) | extracellular | - | NONE | -
N-Acetyl-D-galactosamine 1-phosphate exchange | N-Acetyl-D-galactosamine 1-phosphate (m_acgal1p_e_Extracellular) => N-Acetyl-D-galactosamine 1-phosphate (m_acgal1p_e_Extracellular_boundary) | extracellular | - | NONE | -
N-Acetyl-D-galactosamine exchange | N-Acetyl-D-galactosamine (m_acgal_e_Extracellular) => N-Acetyl-D-galactosamine (m_acgal_e_Extracellular_boundary) | extracellular | - | NONE | -
N-Acetyl-D-glucosamine 1-phosphate exchange | N-Acetyl-D-glucosamine 1-phosphate (m_acgam1p_e_Extracellular) => N-Acetyl-D-glucosamine 1-phosphate (m_acgam1p_e_Extracellular_boundary) | extracellular | - | NONE | -
N-Acetyl-D-glucosamine exchange | N-Acetyl-D-glucosamine (m_acgam_e_Extracellular) => N-Acetyl-D-glucosamine (m_acgam_e_Extracellular_boundary) | extracellular | - | NONE | -
N-Acetyl-D-mannosamine exchange | N-Acetyl-D-mannosamine (m_acmana_e_Extracellular) => N-Acetyl-D-mannosamine (m_acmana_e_Extracellular_boundary) | extracellular | - | NONE | -
N-Acetylmuramate exchange | N-Acetylmuramate (m_acmum_e_Extracellular) => N-Acetylmuramate (m_acmum_e_Extracellular_boundary) | extracellular | - | NONE | -
N-Acetylneuraminate exchange | N-Acetylneuraminate (m_acnam_e_Extracellular) => N-Acetylneuraminate (m_acnam_e_Extracellular_boundary) | extracellular | - | NONE | -
4-Amino-4-deoxy-L-arabinose modified core oligosaccharide lipid A exchange | 4-Amino-4-deoxy-L-arabinose modified core oligosaccharide lipid A (m_acolipa_e_Extracellular) => 4-Amino-4-deoxy-L-arabinose modified core oligosaccharide lipid A (m_acolipa_e_Extracellular_boundary) | extracellular | - | NONE | -
O-Acetyl-L-serine exchange | O-Acetyl-L-serine (m_acser_e_Extracellular) => O-Acetyl-L-serine (m_acser_e_Extracellular_boundary) | extracellular | - | NONE | -
Acetate exchange | Acetate (m_ac_e_Extracellular) => Acetate (m_ac_e_Extracellular_boundary) | extracellular | - | NONE | -
Adenine exchange | Adenine (m_ade_e_Extracellular) => Adenine (m_ade_e_Extracellular_boundary) | extracellular | - | NONE | -
Adenosine exchange | Adenosine (m_adn_e_Extracellular) => Adenosine (m_adn_e_Extracellular_boundary) | extracellular | - | NONE | -
Adenosylcobalamin exchange | Adenosylcobalamin (m_adocbl_e_Extracellular) => Adenosylcobalamin (m_adocbl_e_Extracellular_boundary) | extracellular | - | NONE | -
Agmatine exchange | Agmatine (m_agm_e_Extracellular) => Agmatine (m_agm_e_Extracellular_boundary) | extracellular | - | NONE | -
silver exchange | silver (m_ag_e_Extracellular) => silver (m_ag_e_Extracellular_boundary) | extracellular | - | NONE | -
2-Oxoglutarate exchange | 2-Oxoglutarate (m_akg_e_Extracellular) => 2-Oxoglutarate (m_akg_e_Extracellular_boundary) | extracellular | - | NONE | -
D-Alanyl-D-alanine exchange | D-Alanyl-D-alanine (m_alaala_e_Extracellular) => D-Alanyl-D-alanine (m_alaala_e_Extracellular_boundary) | extracellular | - | NONE | -
beta-Alanine exchange | beta-Alanine (m_ala_b_e_Extracellular) => beta-Alanine (m_ala_b_e_Extracellular_boundary) | extracellular | - | NONE | -
D-Alanine exchange | D-Alanine (m_ala_d_e_Extracellular) => D-Alanine (m_ala_d_e_Extracellular_boundary) | extracellular | - | NONE | -
L-Alanine exchange | L-Alanine (m_ala_l_e_Extracellular) => L-Alanine (m_ala_l_e_Extracellular_boundary) | extracellular | - | NONE | -
Allantoin exchange | Allantoin (m_alltn_e_Extracellular) => Allantoin (m_alltn_e_Extracellular_boundary) | extracellular | - | NONE | -
D-Allose exchange | D-Allose (m_all_d_e_Extracellular) => D-Allose (m_all_d_e_Extracellular_boundary) | extracellular | - | NONE | -
AMP exchange | AMP (m_amp_e_Extracellular) => AMP (m_amp_e_Extracellular_boundary) | extracellular | - | NONE | -
N-Acetyl-D-glucosamine(anhydrous)N-Acetylmuramic acid exchange | N-Acetyl-D-glucosamine(anhydrous)N-Acetylmuramic acid (m_anhgm_e_Extracellular) => N-Acetyl-D-glucosamine(anhydrous)N-Acetylmuramic acid (m_anhgm_e_Extracellular_boundary) | extracellular | - | NONE | -
L-Arabinose exchange | L-Arabinose (m_arab_l_e_Extracellular) => L-Arabinose (m_arab_l_e_Extracellular_boundary) | extracellular | - | NONE | -
aerobactin minus Fe3 exchange | aerobactin minus Fe3 (m_arbtn_e_Extracellular) => aerobactin minus Fe3 (m_arbtn_e_Extracellular_boundary) | extracellular | - | NONE | -
Aerobactin exchange | Aerobactin (m_arbtn_fe3_e_Extracellular) => Aerobactin (m_arbtn_fe3_e_Extracellular_boundary) | extracellular | - | NONE | -
L-Arginine exchange | L-Arginine (m_arg_l_e_Extracellular) => L-Arginine (m_arg_l_e_Extracellular_boundary) | extracellular | - | NONE | -
L-Ascorbate exchange | L-Ascorbate (m_ascb_l_e_Extracellular) => L-Ascorbate (m_ascb_l_e_Extracellular_boundary) | extracellular | - | NONE | -
L-Asparagine exchange | L-Asparagine (m_asn_l_e_Extracellular) => L-Asparagine (m_asn_l_e_Extracellular_boundary) | extracellular | - | NONE | -
arsenite exchange | arsenite (m_aso3_e_Extracellular) => arsenite (m_aso3_e_Extracellular_boundary) | extracellular | - | NONE | -
L-Aspartate exchange | L-Aspartate (m_asp_l_e_Extracellular) => L-Aspartate (m_asp_l_e_Extracellular_boundary) | extracellular | - | NONE | -
butanesulfonate exchange | butanesulfonate (m_butso3_e_Extracellular) => butanesulfonate (m_butso3_e_Extracellular_boundary) | extracellular | - | NONE | -
Butyrate (n-C4:0) exchange | Butyrate (n-C4:0) (m_but_e_Extracellular) => Butyrate (n-C4:0) (m_but_e_Extracellular_boundary) | extracellular | - | NONE | -
Calcium exchange | Calcium (m_ca2_e_Extracellular) <=> Calcium (m_ca2_e_Extracellular_boundary) | extracellular | - | NONE | -
Cobinamide exchange | Cobinamide (m_cbi_e_Extracellular) => Cobinamide (m_cbi_e_Extracellular_boundary) | extracellular | - | NONE | -
Cob(I)alamin exchange | Cob(I)alamin (m_cbl1_e_Extracellular) => Cob(I)alamin (m_cbl1_e_Extracellular_boundary) | extracellular | - | NONE | -
Cadmium exchange | Cadmium (m_cd2_e_Extracellular) => Cadmium (m_cd2_e_Extracellular_boundary) | extracellular | - | NONE | -
Cys-Gly exchange | Cys-Gly (m_cgly_e_Extracellular) => Cys-Gly (m_cgly_e_Extracellular_boundary) | extracellular | - | NONE | -
Choline exchange | Choline (m_chol_e_Extracellular) => Choline (m_chol_e_Extracellular_boundary) | extracellular | - | NONE | -
Citrate exchange | Citrate (m_cit_e_Extracellular) => Citrate (m_cit_e_Extracellular_boundary) | extracellular | - | NONE | -
Chloride exchange | Chloride (m_cl_e_Extracellular) <=> Chloride (m_cl_e_Extracellular_boundary) | extracellular | - | NONE | -
CMP exchange | CMP (m_cmp_e_Extracellular) => CMP (m_cmp_e_Extracellular_boundary) | extracellular | - | NONE | -
CO2 exchange | CO2 (m_co2_e_Extracellular) => CO2 (m_co2_e_Extracellular_boundary) | extracellular | - | NONE | -
Co2+ exchange | Co2+ (m_cobalt2_e_Extracellular) <=> Co2+ (m_cobalt2_e_Extracellular_boundary) | extracellular | - | NONE | -
core oligosaccharide lipid A exchange | core oligosaccharide lipid A (m_colipa_e_Extracellular) => core oligosaccharide lipid A (m_colipa_e_Extracellular_boundary) | extracellular | - | NONE | -
coprogen exchange | coprogen (m_cpgn_e_Extracellular) => coprogen (m_cpgn_e_Extracellular_boundary) | extracellular | - | NONE | -
coprogen unloaded (no Fe(III)) exchange | coprogen unloaded (no Fe(III)) (m_cpgn_un_e_Extracellular) => coprogen unloaded (no Fe(III)) (m_cpgn_un_e_Extracellular_boundary) | extracellular | - | NONE | -
L-Carnitine exchange | L-Carnitine (m_crn_e_Extracellular) => L-Carnitine (m_crn_e_Extracellular_boundary) | extracellular | - | NONE | -
Cytosine exchange | Cytosine (m_csn_e_Extracellular) => Cytosine (m_csn_e_Extracellular_boundary) | extracellular | - | NONE | -
Cu2+ exchange | Cu2+ (m_cu2_e_Extracellular) <=> Cu2+ (m_cu2_e_Extracellular_boundary) | extracellular | - | NONE | -
Cu+ exchange | Cu+ (m_cu_e_Extracellular) => Cu+ (m_cu_e_Extracellular_boundary) | extracellular | - | NONE | -
Hydrogen cyanide exchange | Hydrogen cyanide (m_cyan_e_Extracellular) => Hydrogen cyanide (m_cyan_e_Extracellular_boundary) | extracellular | - | NONE | -
Cyanate exchange | Cyanate (m_cynt_e_Extracellular) => Cyanate (m_cynt_e_Extracellular_boundary) | extracellular | - | NONE | -
D-Cysteine exchange | D-Cysteine (m_cys_d_e_Extracellular) => D-Cysteine (m_cys_d_e_Extracellular_boundary) | extracellular | - | NONE | -
L-Cysteine exchange | L-Cysteine (m_cys_l_e_Extracellular) => L-Cysteine (m_cys_l_e_Extracellular_boundary) | extracellular | - | NONE | -
Cytidine exchange | Cytidine (m_cytd_e_Extracellular) => Cytidine (m_cytd_e_Extracellular_boundary) | extracellular | - | NONE | -
Deoxyadenosine exchange | Deoxyadenosine (m_dad_2_e_Extracellular) => Deoxyadenosine (m_dad_2_e_Extracellular_boundary) | extracellular | - | NONE | -
dAMP exchange | dAMP (m_damp_e_Extracellular) => dAMP (m_damp_e_Extracellular_boundary) | extracellular | - | NONE | -
Decanoate (n-C10:0) exchange | Decanoate (n-C10:0) (m_dca_e_Extracellular) => Decanoate (n-C10:0) (m_dca_e_Extracellular_boundary) | extracellular | - | NONE | -
dCMP exchange | dCMP (m_dcmp_e_Extracellular) => dCMP (m_dcmp_e_Extracellular_boundary) | extracellular | - | NONE | -
Deoxycytidine exchange | Deoxycytidine (m_dcyt_e_Extracellular) => Deoxycytidine (m_dcyt_e_Extracellular_boundary) | extracellular | - | NONE | -
Dodecanoate (n-C12:0) exchange | Dodecanoate (n-C12:0) (m_ddca_e_Extracellular) => Dodecanoate (n-C12:0) (m_ddca_e_Extracellular_boundary) | extracellular | - | NONE | -
dGMP exchange | dGMP (m_dgmp_e_Extracellular) => dGMP (m_dgmp_e_Extracellular_boundary) | extracellular | - | NONE | -
Deoxyguanosine exchange | Deoxyguanosine (m_dgsn_e_Extracellular) => Deoxyguanosine (m_dgsn_e_Extracellular_boundary) | extracellular | - | NONE | -
Dihydroxyacetone exchange | Dihydroxyacetone (m_dha_e_Extracellular) => Dihydroxyacetone (m_dha_e_Extracellular_boundary) | extracellular | - | NONE | -
dIMP exchange | dIMP (m_dimp_e_Extracellular) => dIMP (m_dimp_e_Extracellular_boundary) | extracellular | - | NONE | -
Deoxyinosine exchange | Deoxyinosine (m_din_e_Extracellular) => Deoxyinosine (m_din_e_Extracellular_boundary) | extracellular | - | NONE | -
Dimethyl sulfoxide exchange | Dimethyl sulfoxide (m_dmso_e_Extracellular) => Dimethyl sulfoxide (m_dmso_e_Extracellular_boundary) | extracellular | - | NONE | -
Dimethyl sulfide exchange | Dimethyl sulfide (m_dms_e_Extracellular) => Dimethyl sulfide (m_dms_e_Extracellular_boundary) | extracellular | - | NONE | -
Dopamine exchange | Dopamine (m_dopa_e_Extracellular) => Dopamine (m_dopa_e_Extracellular_boundary) | extracellular | - | NONE | -
dTMP exchange | dTMP (m_dtmp_e_Extracellular) => dTMP (m_dtmp_e_Extracellular_boundary) | extracellular | - | NONE | -
dUMP exchange | dUMP (m_dump_e_Extracellular) => dUMP (m_dump_e_Extracellular_boundary) | extracellular | - | NONE | -
Deoxyuridine exchange | Deoxyuridine (m_duri_e_Extracellular) => Deoxyuridine (m_duri_e_Extracellular_boundary) | extracellular | - | NONE | -
(enterobacterial common antigen)x4 core oligosaccharide lipid A exchange | (enterobacterial common antigen)x4 core oligosaccharide lipid A (m_eca4colipa_e_Extracellular) => (enterobacterial common antigen)x4 core oligosaccharide lipid A (m_eca4colipa_e_Extracellular_boundary) | extracellular | - | NONE | -
phosphoethanolamine KDO(2)-lipid (A) exchange | phosphoethanolamine KDO(2)-lipid (A) (m_enlipa_e_Extracellular) => phosphoethanolamine KDO(2)-lipid (A) (m_enlipa_e_Extracellular_boundary) | extracellular | - | NONE | -
Enterochelin exchange | Enterochelin (m_enter_e_Extracellular) => Enterochelin (m_enter_e_Extracellular_boundary) | extracellular | - | NONE | -
Ethanolamine exchange | Ethanolamine (m_etha_e_Extracellular) => Ethanolamine (m_etha_e_Extracellular_boundary) | extracellular | - | NONE | -
ethanesulfonate exchange | ethanesulfonate (m_ethso3_e_Extracellular) => ethanesulfonate (m_ethso3_e_Extracellular_boundary) | extracellular | - | NONE | -
Ethanol exchange | Ethanol (m_etoh_e_Extracellular) => Ethanol (m_etoh_e_Extracellular_boundary) | extracellular | - | NONE | -
D-fructose 6-phosphate exchange | D-Fructose 6-phosphate (m_f6p_e_Extracellular) => D-Fructose 6-phosphate (m_f6p_e_Extracellular_boundary) | extracellular | - | NONE | -
Formaldehyde exchange | Formaldehyde (m_fald_e_Extracellular) => Formaldehyde (m_fald_e_Extracellular_boundary) | extracellular | - | NONE | -
Fe2+ exchange | Fe2+ (m_fe2_e_Extracellular) <=> Fe2+ (m_fe2_e_Extracellular_boundary) | extracellular | - | NONE | -
Fe(III)dicitrate exchange | Fe(III)dicitrate (m_fe3dcit_e_Extracellular) => Fe(III)dicitrate (m_fe3dcit_e_Extracellular_boundary) | extracellular | - | NONE | -
ferric 2,3-dihydroxybenzoylserine exchange | ferric 2,3-dihydroxybenzoylserine (m_fe3dhbzs_e_Extracellular) => ferric 2,3-dihydroxybenzoylserine (m_fe3dhbzs_e_Extracellular_boundary) | extracellular | - | NONE | -
Fe(III)hydroxamate exchange | Fe(III)hydroxamate (m_fe3hox_e_Extracellular) => Fe(III)hydroxamate (m_fe3hox_e_Extracellular_boundary) | extracellular | - | NONE | -
Fe(III)hydoxamate, unloaded exchange | Fe(III)hydoxamate, unloaded (m_fe3hox_un_e_Extracellular) => Fe(III)hydoxamate, unloaded (m_fe3hox_un_e_Extracellular_boundary) | extracellular | - | NONE | -
Fe3+ exchange | Fe3+ (m_fe3_e_Extracellular) <=> Fe3+ (m_fe3_e_Extracellular_boundary) | extracellular | - | NONE | -
Ferrichrome exchange | Ferrichrome (m_fecrm_e_Extracellular) => Ferrichrome (m_fecrm_e_Extracellular_boundary) | extracellular | - | NONE | -
Ferrichrome minus Fe(III) exchange | Ferrichrome minus Fe(III) (m_fecrm_un_e_Extracellular) => Ferrichrome minus Fe(III) (m_fecrm_un_e_Extracellular_boundary) | extracellular | - | NONE | -
Fe-enterobactin exchange | Fe-enterobactin (m_feenter_e_Extracellular) => Fe-enterobactin (m_feenter_e_Extracellular_boundary) | extracellular | - | NONE | -
ferroxamine exchange | ferroxamine (m_feoxam_e_Extracellular) => ferroxamine (m_feoxam_e_Extracellular_boundary) | extracellular | - | NONE | -
ferroxamine minus Fe(3) exchange | ferroxamine minus Fe(3) (m_feoxam_un_e_Extracellular) => ferroxamine minus Fe(3) (m_feoxam_un_e_Extracellular_boundary) | extracellular | - | NONE | -
Formate exchange | Formate (m_for_e_Extracellular) => Formate (m_for_e_Extracellular_boundary) | extracellular | - | NONE | -
fructoselysine exchange | fructoselysine (m_frulys_e_Extracellular) => fructoselysine (m_frulys_e_Extracellular_boundary) | extracellular | - | NONE | -
D-Fructuronate exchange | D-Fructuronate (m_fruur_e_Extracellular) => D-Fructuronate (m_fruur_e_Extracellular_boundary) | extracellular | - | NONE | -
D-Fructose exchange | D-Fructose (m_fru_e_Extracellular) => D-Fructose (m_fru_e_Extracellular_boundary) | extracellular | - | NONE | -
L-Fucose exchange | L-Fucose (m_fuc_l_e_Extracellular) => L-Fucose (m_fuc_l_e_Extracellular_boundary) | extracellular | - | NONE | -
Fumarate exchange | Fumarate (m_fum_e_Extracellular) => Fumarate (m_fum_e_Extracellular_boundary) | extracellular | - | NONE | -
D-Glucose 1-phosphate exchange | D-Glucose 1-phosphate (m_g1p_e_Extracellular) => D-Glucose 1-phosphate (m_g1p_e_Extracellular_boundary) | extracellular | - | NONE | -
sn-Glycero-3-phosphocholine exchange | sn-Glycero-3-phosphocholine (m_g3pc_e_Extracellular) => sn-Glycero-3-phosphocholine (m_g3pc_e_Extracellular_boundary) | extracellular | - | NONE | -
sn-Glycero-3-phosphoethanolamine exchange | sn-Glycero-3-phosphoethanolamine (m_g3pe_e_Extracellular) => sn-Glycero-3-phosphoethanolamine (m_g3pe_e_Extracellular_boundary) | extracellular | - | NONE | -
Glycerophosphoglycerol exchange | Glycerophosphoglycerol (m_g3pg_e_Extracellular) => Glycerophosphoglycerol (m_g3pg_e_Extracellular_boundary) | extracellular | - | NONE | -
sn-Glycero-3-phospho-1-inositol exchange | sn-Glycero-3-phospho-1-inositol (m_g3pi_e_Extracellular) => sn-Glycero-3-phospho-1-inositol (m_g3pi_e_Extracellular_boundary) | extracellular | - | NONE | -
Glycerophosphoserine exchange | Glycerophosphoserine (m_g3ps_e_Extracellular) => Glycerophosphoserine (m_g3ps_e_Extracellular_boundary) | extracellular | - | NONE | -
D-Glucose 6-phosphate exchange | D-Glucose 6-phosphate (m_g6p_e_Extracellular) => D-Glucose 6-phosphate (m_g6p_e_Extracellular_boundary) | extracellular | - | NONE | -
alpha-D-Galactose 1-phosphate exchange | alpha-D-Galactose 1-phosphate (m_gal1p_e_Extracellular) => alpha-D-Galactose 1-phosphate (m_gal1p_e_Extracellular_boundary) | extracellular | - | NONE | -
D-Galactonate exchange | D-Galactonate (m_galctn_d_e_Extracellular) => D-Galactonate (m_galctn_d_e_Extracellular_boundary) | extracellular | - | NONE | -
L-Galactonate exchange | L-Galactonate (m_galctn_l_e_Extracellular) => L-Galactonate (m_galctn_l_e_Extracellular_boundary) | extracellular | - | NONE | -
D-Galactarate exchange | D-Galactarate (m_galct_d_e_Extracellular) => D-Galactarate (m_galct_d_e_Extracellular_boundary) | extracellular | - | NONE | -
Galactitol exchange | Galactitol (m_galt_e_Extracellular) => Galactitol (m_galt_e_Extracellular_boundary) | extracellular | - | NONE | -
D-Galacturonate exchange | D-Galacturonate (m_galur_e_Extracellular) => D-Galacturonate (m_galur_e_Extracellular_boundary) | extracellular | - | NONE | -
beta D-Galactose exchange | beta D-Galactose (m_gal_bd_e_Extracellular) => beta D-Galactose (m_gal_bd_e_Extracellular_boundary) | extracellular | - | NONE | -